iJL208 with inactive CHTNDAe (jclachance/iJL208): Cofactor and Prosthetic Group Biosynthesis
Organism: an organism or community that the file does not name
16 reactions and 14 genes.

1. dihydrofolate synthase, EC 6.3.2.12, 6.3.2.17
   ATP + Dihydropteroate + L-Glutamate -> ADP + 7,8-Dihydrofolate + H+ + Phosphate  (cytosol)
   Genes: Mfl060 Closed in the default model.

2. dihydrofolate reductase, EC 1.5.1.3
   7,8-Dihydrofolate + H+ + NADPH <-> NADP+ + 5,6,7,8-Tetrahydrofolate  (cytosol)
   Genes: Mfl383

3. Lipoate-ATP adenylate transferase, EC 2.7.7.63, 6.3.1.20
   ATP + Lipoate -> lipoyl-AMP + Diphosphate  (cytosol)
   Genes: lplA

4. Lipoyl-adenylate protein ligase
   lipoyl-AMP -> AMP + lipoate (protein bound)  (cytosol)
   Genes: lplA

5. methionine adenosyltransferase, EC 2.5.1.6
   ATP + H2O + L-Methionine -> S-Adenosyl-L-methionine + Phosphate + Diphosphate  (cytosol)
   Genes: Mfl240

6. NAD kinase, EC 2.7.1.23
   ATP + NAD+ -> ADP + H+ + NADP+  (cytosol)
   Genes: ppnK

7. nicotinamidase, EC 3.5.1.19
   H2O + Nicotinamide -> Nicotinate + Ammonium  (cytosol)
   Genes: Mfl340

8. Nicotinate phosphoribosyltransferase, EC 2.4.2.11
   H+ + Nicotinate + 5-Phospho-alpha-D-ribose 1-diphosphate -> Nicotinate D-ribonucleotide + Diphosphate  (cytosol)
   Genes: pncB

9. nicotinate-nucleotide adenylyltransferase, EC 2.7.7.1, 2.7.7.18
   ATP + H+ + Nicotinate D-ribonucleotide <-> Deamino-NAD+ + Diphosphate  (cytosol)
   Genes: nadD

10. NAD synthase (nh3), EC 6.3.1.5, 6.3.5.1
   ATP + Deamino-NAD+ + Ammonium -> AMP + H+ + NAD+ + Diphosphate  (cytosol)
   Genes: outB

11. guanosine-3',5'-bis(diphosphate) 3'-diphosphatase, EC 3.1.7.2
   H2O + Guanosine 3',5'-bis(diphosphate) -> GDP + Diphosphate  (cytosol)
   Genes: Mfl278 Closed in the default model.

12. Pantetheine-phosphate adenylyltransferase, EC 2.7.7.3
   ATP + H+ + Pantetheine 4'-phosphate <-> Dephospho-CoA + Diphosphate  (cytosol)

13. dephospho-CoA kinase, EC 2.7.1.24
   ATP + Dephospho-CoA -> ADP + CoA + H+  (cytosol)
   Genes: Mfl281

14. riboflavin kinase, EC 2.7.1.26
   ATP + Riboflavin -> ADP + FMN + H+  (cytosol)
   Genes: Mfl283 and yaaC

15. FMN adenylyltransferase, EC 2.7.7.2
   ATP + FMN + H+ -> FAD + Diphosphate  (cytosol)
   Genes: Mfl283 and yaaC

16. thiamine diphosphokinase, EC 2.7.6.2
   ATP + Thiamin -> AMP + H+ + Thiamine diphosphate  (cytosol)
   Genes: Mfl224

Genes: Mfl383, Mfl060, Mfl281, Mfl283, yaaC, lplA, Mfl240, ppnK, outB, pncB, Mfl340, nadD, Mfl278, Mfl224